Pathway: ABC transporters - Staphylococcus aureus subsp. aureus LGA251 (MRSA)
KEGG pathway suf02010
Organism: Staphylococcus aureus subsp. aureus LGA251 (MRSA) (Prokaryotes > Bacteria > Bacilli > Staphylococcus)
Projected from a reference pathway through KEGG orthologs, so not all of it need apply to this organism.
Class: Environmental Information Processing > Membrane transport

[Interactions and regulation (reference wiring, genes placed by orthology)]
* Orthophosphate is linked to the complex of SARLGA251_13030 [pstB] + SARLGA251_13040 [pstA] + SARLGA251_13050 [pstC] + SARLGA251_13060 [pstS] (relation type not given).
* Orthophosphoric monoester is linked to the complex of SARLGA251_01160 [phnC] + SARLGA251_01140 [phnE]/SARLGA251_01150 [phnE] + SARLGA251_01170 [phnD] (relation type not given).
* Teichoic acid is linked to the complex of tagH/SARLGA251_17530 [tagH] + tagG/SARLGA251_17520 [tagG] (relation type not given).
* Hemine is linked to the complex of SARLGA251_21420 [hrtA] + SARLGA251_21430 [hrtB] (relation type not given).
* Spermidine/Putrescine is linked to the complex of SARLGA251_10120 [potA] + SARLGA251_10130 [potB] + SARLGA251_10140 [potC] + SARLGA251_10150 [potD] (relation type not given).
* Molybdate is linked to the complex of modC + modB + modA (relation type not given).
* L-Cystine is linked to the complex of SARLGA251_21940 [tcyC] + SARLGA251_21950 [tcyB] + SARLGA251_21960 [tcyA] (relation type not given).
* Bacitracin is linked to the complex of vraD + vraE (relation type not given).
* L-Arginine/L-Lysine/L-Histidine is linked to the complex of SARLGA251_17410 [artQ] + glnQ (relation type not given).
* Maltose/Maltodextrin is linked to SARLGA251_01770 [msmX] (relation type not given).
* Betaine/Choline/L-Proline is linked to the complex of opuCA/SARLGA251_06550 [opuA] + opuCD/opuCB + opuCC/SARLGA251_06560 [opuC] (relation type not given).
* Galactose oligosaccharide/Cyclomaltodextrin/Maltodextrin is linked to the complex of SARLGA251_01770 [msmX] + SARLGA251_01800 [ganQ] + SARLGA251_01790 [ganP] + SARLGA251_01780 [cycB] (relation type not given).
* Bacitracin is linked to the complex of SARLGA251_23950 [braD] + SARLGA251_23940 [braE] (relation type not given).
* Colistin sulfate/Polymyxin B is linked to the complex of vraF + vraG (relation type not given).
* Melibiose/Raffinose/Isomaltotriose is linked to SARLGA251_01770 [msmX] (relation type not given).
* Mannitol/D-Sorbitol is linked to SARLGA251_01770 [msmX] (relation type not given).
* D-Methionine is linked to the complex of SARLGA251_03950 [metN]/SARLGA251_07430 [metN] + SARLGA251_03960 [metI]/SARLGA251_07440 [metI] + SARLGA251_03970 [metQ]/SARLGA251_07450 [metQ] (relation type not given).
* Sucrose/Maltose/alpha,alpha-Trehalose is linked to SARLGA251_01770 [msmX] (relation type not given).
* Oligopeptide is linked to the complex of oppF + oppD + oppC + oppB + SARLGA251_09060 [oppA] (relation type not given).
* Nickel(2+) is linked to the complex of opp-1F + opp-1D + opp-1C + opp-1B + opp-1A (relation type not given).
* Cellobiose is linked to SARLGA251_01770 [msmX] (relation type not given).
* alpha-1,5-L-Arabinobiose/alpha-1,5-L-Arabinotriose/alpha-1,5-L-Arabinotetraose is linked to SARLGA251_01770 [msmX] (relation type not given).
* Chitobiose is linked to SARLGA251_01770 [msmX] (relation type not given).
* Fe(III)dicitrate is linked to the complex of SARLGA251_19720 [fecB] + SARLGA251_19710 [fecC] + SARLGA251_19700 [fecD] (relation type not given).
* Manganese is linked to the complex of mntA + mntB + mntC (relation type not given).
* D-Glucose/D-Mannose is linked to SARLGA251_01770 [msmX] (relation type not given).
* Zinc cation is linked to the complex of mreA + mreB + SARLGA251_21880 [znuA] (relation type not given).
* Biotin is linked to SARLGA251_20660 [bioY] (relation type not given).
* Biotin is linked to the complex of ykoC/SARLGA251_20060 [ecfT] + SARLGA251_20080 [ecfA1] + SARLGA251_20660 [bioY] + SARLGA251_20070 [ecfA2] (relation type not given).

[Genes]
* modA (SARLGA251_20630): putative molybdate-binding lipoprotein precursor [K02020]
* modB (SARLGA251_20620): putative molybdenum transport system permease protein [K02018]
* modC (SARLGA251_20610): putative molybdenum transport ATP-binding protein [K02017; EC 7.3.2.5]
* SARLGA251_10150: ABC transporter extracellular binding protein [K11069]
* SARLGA251_10140: putative ABC transport system permease protein [K11070]
* SARLGA251_10130: putative ABC transport system permease protein [K11071]
* SARLGA251_10120: putative ABC transport ATP-binding protein [K11072; EC 7.6.2.11]
* SARLGA251_06560: ABC transporter permease protein [K05845]
* opuCC (SARLGA251_22270): putative glycinebetaine/carnitine/choline-binding lipoprotein precursor [K05845]
* opuCD (SARLGA251_22260): putative glycine betaine/carnitine/choline transport system permease protein [K05846]
* opuCB (SARLGA251_22280): putative glycine betaine/carnitine/choline transport system permease protein [K05846]
* SARLGA251_06550: ABC transporter ATP-binding protein [K05847; EC 7.6.2.9]
* opuCA (SARLGA251_22290): putative glycine betaine/carnitine/choline transport ATP-binding protein [K05847; EC 7.6.2.9]
* SARLGA251_01770: putative ABC transporter, ATP-binding protein [K10112; EC 7.5.2.-]
* SARLGA251_01780: putative extracellular sugar-binding lipoprotein [K15770]
* SARLGA251_01790: putative sugar transport system permease [K15771]
* SARLGA251_01800: putative sugar transport system permease [K15772]
* SARLGA251_02340: putative ribose transport protein [K06726; EC 5.4.99.62]
* SARLGA251_13060: phosphate-binding lipoprotein [K02040]
* SARLGA251_13050: ABC transporter permease protein [K02037]
* SARLGA251_13040: ABC transporter permease protein [K02038]
* SARLGA251_13030: ABC transporter ATP-binding protein [K02036; EC 7.3.2.1]
* SARLGA251_01170: putative lipoprotein [K02044]
* SARLGA251_01140: binding-protein-dependent transport system membrane component [K02042]
* SARLGA251_01150: binding-protein-dependent transport system membrane component [K02042]
* SARLGA251_01160: putative ABC transport ATP-binding protein [K02041; EC 7.3.2.2]
* SARLGA251_21960: extracellular solute-binding lipoprotein [K02424]
* SARLGA251_21950: transport system membrane protein [K10009]
* SARLGA251_21940: ABC transporter ATP-binding protein [K10010; EC 7.4.2.1]
* SARLGA251_17410: putative extracellular glutamine-binding protein [K17077]
* glnQ (SARLGA251_17400): glutamine transport ATP-binding protein [K23060; EC 7.4.2.1]
* SARLGA251_03970: putative lipoprotein [K02073]
* SARLGA251_07450: putative lipoprotein [K02073]
* SARLGA251_03960: putative transport system membrane protein [K02072]
* SARLGA251_07440: ABC transporter permease protein [K02072]
* SARLGA251_03950: ABC transporter ATP-binding protein [K02071]
* SARLGA251_07430: ABC transporter ATP-binding protein [K02071]
* SARLGA251_09060: transport system extracellular binding lipoprotein [K15580]
* oppB (SARLGA251_09020): putative oligopeptide transport system permease protein [K15581]
* oppC (SARLGA251_09030): putative oligopeptide transport system permease protein [K15582]
* oppD (SARLGA251_09040): putative oligopeptide transport ATP-binding protein [K15583]
* oppF (SARLGA251_09050): putative oligopeptide transport ATP-binding protein [K10823]
* opp-1A (SARLGA251_22470): oligopeptide transporter putative substrate-binding domain [K15584]
* opp-1B (SARLGA251_22460): oligopeptide transporter putative membrane permease [K15585]
* opp-1C (SARLGA251_22450): oligopeptide transporter putative membrane permease [K15586]
* opp-1D (SARLGA251_22440): oligopeptide transporter putative ATPase domain [K15587; EC 7.2.2.11]
* opp-1F (SARLGA251_22430): oligopeptide transporter putative ATPase domain [K10824; EC 7.2.2.11]
* SARLGA251_19720: putative transport system binding lipoprotein [K23181]
* SARLGA251_19700: FecCD transport family protein [K23182]
* SARLGA251_19710: FecCD transport family protein [K23183]
* mntC (SARLGA251_05650): ABC transporter extracellular binding protein [K19975]
* mntB (SARLGA251_05660): ABC transporter permease protein [K19976]
* mntA (SARLGA251_05670): ABC transporter ATP-binding protein [K19973; EC 7.2.2.5]
* SARLGA251_21880: putative solute binding lipoprotein [K09815]
* mreB (SARLGA251_14610): ABC transporter permease protein [K09816]
* mreA (SARLGA251_14620): ABC transporter ATP-binding protein [K09817; EC 7.2.2.20]
* SARLGA251_20660: BioY family protein [K03523]
* ykoC (SARLGA251_09890): putative cobalt transport protein [K16785]
* SARLGA251_20060: putative cobalt transport protein [K16785]
* SARLGA251_20080: ABC transporter ATP-binding protein [K16786; EC 7.-.-.-]
* SARLGA251_20070: ABC transporter ATP-binding protein [K16787; EC 7.-.-.-]
* tagG (SARLGA251_05720): teichoic acid ABC transporter permease protein [K09692]
* SARLGA251_17520: putative membrane protein [K09692]
* tagH (SARLGA251_05710): teichoic acid ABC transporter ATP-binding protein [K09693; EC 7.5.2.4]
* SARLGA251_17530: putative membrane protein [K09693; EC 7.5.2.4]
* SARLGA251_21430: putative permease protein [K09813]
* SARLGA251_21420: ABC transporter ATP-binding protein [K09814; EC 7.6.2.-]
* vraE (SARLGA251_24680): ABC transporter permease protein [K11632]
* vraD (SARLGA251_24670): ABC transporter ATP-binding protein [K11631]
* SARLGA251_17000: lantibiotic immunity protein [K20491]
* SARLGA251_16990: lantibiotic immunity protein [K20494]
* SARLGA251_17010: lantibiotic immunity protein [K20490]
* SARLGA251_23020: putative membrane protein [K16916]
* SARLGA251_23010: ABC transport system, ATP-binding protein [K16917]
* SARLGA251_23940: putative membrane protein [K19084]
* SARLGA251_23950: ABC transporter ATP-binding protein [K19083]
* vraG (SARLGA251_05950): putative ABC transporter permease [K19080]
* vraF (SARLGA251_05940): putative ABC transporter protein [K19079]
* SARLGA251_22110: ABC transporter ATP-binding protein [K14698; EC 7.-.-.-]
* SARLGA251_22100: ABC transporter ATP-binding protein [K14699; EC 7.-.-.-]
* abcA (SARLGA251_05770): ABC transporter ATP-binding protein [K18104; EC 7.6.2.2]
* SARLGA251_06180: ABC transporter ATP-binding protein [K16012]
* SARLGA251_06170: ABC transporter ATP-binding protein [K16013]
